# Caprolactam degradation - Cronobacter sakazakii Sp291
KEGG pathway csz00930
Organism: Cronobacter sakazakii Sp291 (Prokaryotes > Bacteria > Enterobacteria > Cronobacter)
The steps and any description are KEGG's general ones. This genome's genes are matched to them by orthology.
Class: Metabolism > Xenobiotics biodegradation and metabolism

Reactions:
* 5-Carboxy-2-pentenoyl-CoA => (3S)-3-Hydroxyadipyl-CoA. 5-Carboxy-2-pentenoyl-CoA + H2O <=> (3S)-3-Hydroxyadipyl-CoA (R06942, EC 4.2.1.17). Catalysed by 3-hydroxyacyl-CoA dehydrogenase / enoyl-CoA hydratase / 3-hydroxybutyryl-CoA epimerase: fadJ (CSSP291_04480); 3-hydroxyacyl-CoA dehydrogenase / enoyl-CoA hydratase / 3-hydroxybutyryl-CoA epimerase / enoyl-CoA isomerase: fadB (CSSP291_17190).
* (3S)-3-Hydroxyadipyl-CoA => 3-Oxoadipyl-CoA. (3S)-3-Hydroxyadipyl-CoA + NAD+ <=> 3-Oxoadipyl-CoA + NADH + H+ (R06941, EC 1.1.1.35). Catalysed by 3-hydroxyacyl-CoA dehydrogenase / enoyl-CoA hydratase / 3-hydroxybutyryl-CoA epimerase: fadJ; 3-hydroxyacyl-CoA dehydrogenase / enoyl-CoA hydratase / 3-hydroxybutyryl-CoA epimerase / enoyl-CoA isomerase: fadB.
